One subsystem of 272831.7 (emmamglass/PATHGENN), a genome-scale metabolic model of Neisseria meningitidis FAM18: 6 reactions and 10 genes.
The model file names no subsystems; reactions are grouped by the subsystem or pathway that their identifiers have in BiGG, VMH, KEGG or MetaCyc, so a group may be only a fragment of its pathway.
The model names genes by KEGG entries, such as bgz:XH91_30775. These are probably homologs, not this organism's own genes.

1. Aminephen-Rxn.P, EC 1.4.3.21, 1.4.3.4, 1.4.3.6
   Phenethylamine + H2O + O2 => alpha-Tolualdehyde + NH3 + H2O2  (cytosol)
   Genes: bgz:XH91_30775

2. Phenylalanine Transaminase, EC 2.6.1.1, 2.6.1.5, 2.6.1.57
   L-Glutamate + Phenylpyruvate <=> 2-Oxoglutarate + L-Phenylalanine  (cytosol)
   Genes: pmut:DPM13_18890 or nmd:NMBG2136_1554 or nmp:NMBB_1812 or nmc:NMC0479

3. 2,3-Dehydroadipyl-Coa Hydratase, EC 4.2.1.17
   (3S)-3-Hydroxyadipyl-CoA <=> 5-Carboxy-2-pentenoyl-CoA + H2O  (cytosol)
   Genes: dex:HWD60_13890

4. 2-phenylacetamide amidohydrolase, EC 3.5.1.4
   2-Phenylacetamide + H2O + H+ <=> NH3 + PACT  (cytosol)
   Genes: vei:Veis_0353 or lagg:B0E33_10030

5. Phenylacetate-Coa Ligase, EC 6.2.1.30
   PACT + ATP + CoA => Phenylacetyl-CoA + PPi + AMP + 2 H+  (cytosol)
   Genes: dwd:DSCW_47150

6. Caffeoyl-CoA O-methyltransferase, EC 2.1.1.104
   Caffeoyl-CoA + S-Adenosyl-L-methionine <=> Feruloyl-CoA + S-Adenosyl-homocysteine + H+  (cytosol)
   Genes: npu:Npun_R3683

Genes: dwd:DSCW_47150, bgz:XH91_30775, pmut:DPM13_18890, nmd:NMBG2136_1554, nmp:NMBB_1812, nmc:NMC0479, dex:HWD60_13890, vei:Veis_0353, lagg:B0E33_10030, npu:Npun_R3683

Subsystem: Phenylalanine metabolism